AGORA2 Cutibacterium acnes HL045PA1: Flavonoid, isoflavonoid, and polyphenol metabolism
Organism: Cutibacterium acnes HL045PA1
17 reactions and 18 genes.

1. S-Adenosyl-L-methionine:zymosterol C-methyltransferase (AMZMT)
   S-Adenosyl-L-methionine + zymosterol ⇌ S-Adenosyl-L-homocysteine + Fecosterol + proton  (cytosol)
   Genes: HMPREF9566_RS00035 or WP_002516154.1

2. S-Adenosyl-L-methionine: Cycloartenol Methyltransferase (CARTNLMT)
   S-Adenosyl-L-methionine + Cycloartenol ⇌ 24-Methylenecycloartanol + S-Adenosyl-L-homocysteine + proton  (cytosol)
   Genes: HMPREF9566_RS00035 or WP_002516154.1

3. Deoxylimonate A-ring-lactonohydrolase (DOLH)
   Deoxylimonate + Water ⇌ Deoxylimononic acid D-ring-lactone + proton  (cytosol)
   Genes: HMPREF9566_RS06470 or HMPREF9566_RS04745 or WP_002515422.1 or WP_002520207.1 or WP_074022619.1 or HMPREF9566_RS04740

4. Gamma-Coniceine reductase (GCNCNR)
   gamma-Coniceine + Nicotinamide adenine dinucleotide phosphate - reduced ⇌ Coniine + Nicotinamide adenine dinucleotide phosphate  (cytosol)
   Genes: WP_002520333.1

5. hydroxycinnamoyl-CoA:anthocyanidin 3,5-diglucoside 5-O-glucoside-6-O-hydroxycinnamoyltransferase (HCCOAHCLT)
   Caffeoyl-CoA + Pelargonidin 3,5-di-beta-D-glucoside ⇌ Coenzyme A + proton + Pelargonidin 3-glucoside 5-caffeoylglucoside  (cytosol)
   Genes: HMPREF9566_RS06910 or HMPREF9566_RS03235

6. hydroxycinnamoyl-CoA:anthocyanidin 3,5-diglucoside 5-O-glucoside-6-O-hydroxycinnamoyltransferase (HCCOAHCMLT)
   Caffeoyl-CoA + Delphinidin 3,5-diglucoside ⇌ Coenzyme A + Delphinidin 3-glucoside 5-caffoyl-glucoside + proton  (cytosol)
   Genes: HMPREF9566_RS06910 or HMPREF9566_RS03235

7. hydroxycinnamoyl-CoA:anthocyanidin 3,5-diglucoside 5-O-glucoside-6-O-hydroxycinnamoyltransferase (HCCOAHCT)
   4-coumaroyl-CoA(4-) + Pelargonidin 3,5-di-beta-D-glucoside ⇌ Pelargonidin 3-O-beta-D-glucoside 5-O-(6-coumaroyl-beta-D-glucoside) + Coenzyme A  (cytosol)
   Genes: HMPREF9566_RS06910 or HMPREF9566_RS03235

8. hydroxycinnamoyl-CoA:anthocyanidin 3,5-diglucoside 5-O-glucoside-6-O-hydroxycinnamoyltransferase (HCLCOAHCT)
   4-coumaroyl-CoA(4-) + Delphinidin 3,5-diglucoside ⇌ Delphinidin 3-O-beta-D-glucoside 5-O-(6-coumaroyl-beta-D-glucoside) + Coenzyme A  (cytosol)
   Genes: HMPREF9566_RS06910 or HMPREF9566_RS03235

9. hydroxycinnamoyl-CoA:anthocyanidin 3,5-diglucoside 5-O-glucoside-6-O-hydroxycinnamoyltransferase (HCMLCOAHCLT)
   Caffeoyl-CoA + Cyanin ⇌ Cyanidin 3-glucoside 5-caffeoylglucoside + Coenzyme A + proton  (cytosol)
   Genes: HMPREF9566_RS03235 or HMPREF9566_RS06910

10. hydroxycinnamoyl-CoA:anthocyanidin 3,5-diglucoside 5-O-glucoside-6-O-hydroxycinnamoyltransferase (HCMLCOAHCT)
   4-coumaroyl-CoA(4-) + Cyanin ⇌ Cyanidin 3-O-beta-D-glucoside 5-O-(6-coumaroyl-beta-D-glucoside) + Coenzyme A  (cytosol)
   Genes: HMPREF9566_RS06910 or HMPREF9566_RS03235

11. 2-hydroxy-2,3-dihydrodaidzein:NADP+ 2-oxidoreductase (HDHOR)
   2-Hydroxydihydrodaidzein + Nicotinamide adenine dinucleotide phosphate ⇌ 2-Hydroxydaidzein + proton + Nicotinamide adenine dinucleotide phosphate - reduced  (cytosol)
   Genes: WP_002515063.1

12. Malonyl-CoA:anthranilate N-malonyltransferase (MCOAMT)
   anthranilate + Malonyl-CoA ⇌ Coenzyme A + N-Malonylanthranilate  (cytosol)
   Genes: WP_002515195.1 or HMPREF9566_RS04580

13. (R)-mandelate:NAD+ 2-oxidoreductase (MNDLTOR)
   Nicotinamide adenine dinucleotide + (R)-Mandelate ⇌ Benzoylformate + proton + Nicotinamide adenine dinucleotide - reduced  (cytosol)
   Genes: HMPREF9566_RS07915 or WP_011183651.1

14. (R)-(+)-Citronellal:NAD+ Oxidoreductase (RCTRNLOR)
   Water + Nicotinamide adenine dinucleotide + (R)-(+)-Citronellal ⇌ Citronellate + 2 proton + Nicotinamide adenine dinucleotide - reduced  (cytosol)
   Genes: HMPREF9566_RS07915 or WP_011183651.1

15. (S)-(-)-Citronellal:NAD+ Oxidoreductase (SCTRNLOR)
   Water + Nicotinamide adenine dinucleotide + (S)-3,7-Dimethyloct-6-enal ⇌ Citronellate + 2 proton + Nicotinamide adenine dinucleotide - reduced  (cytosol)
   Genes: HMPREF9566_RS07915 or WP_011183651.1

16. violaxanthin-neoxanthin isomerase (epoxide-opening) (VXNTHNNI)
   Violaxanthin ⇌ Neoxanthin  (cytosol)
   Genes: HMPREF9566_RS07700 or WP_002517204.1

17. violaxanthin-neoxanthin isomerase (epoxide-opening) (VXTHNNXI)
   9-cis-Neoxanthin ⇌ 9-cis-Violaxanthin  (cytosol)
   Genes: HMPREF9566_RS07700 or WP_002517204.1

Genes: HMPREF9566_RS00035, WP_002516154.1, HMPREF9566_RS06470, HMPREF9566_RS04745, WP_002515422.1, WP_002520207.1, WP_074022619.1, HMPREF9566_RS04740, WP_002520333.1, HMPREF9566_RS06910, HMPREF9566_RS03235, WP_002515063.1, WP_002515195.1, HMPREF9566_RS04580, HMPREF9566_RS07915, WP_011183651.1, HMPREF9566_RS07700, WP_002517204.1